Murein Recycling in Burkholderia gladioli
Subsystem of Burkholderia.gladioli_16_model (LanCong07/maize), a genome-scale metabolic model of Burkholderia gladioli. It holds 3 reactions.
The model file names no subsystems; reactions are grouped by the subsystem or pathway that their identifiers have in BiGG, VMH, KEGG or MetaCyc, so a group may be only a fragment of its pathway.

reaction | equation | compartment | EC | gene rule | PMID
4PEPTabcpp: Tetrapeptide (LalaDgluMdapDala) transport via ABC system (periplasm) | L-alanine-D-glutamate-meso-2,6-diaminoheptanedioate-D-alanine [periplasm] + ATP [cytosol] + H2O [cytosol] => L-alanine-D-glutamate-meso-2,6-diaminoheptanedioate-D-alanine [cytosol] + ADP [cytosol] + H+ [cytosol] + Phosphate [cytosol] | several | - | - | -
UM4PL: UDP-N-acetylmuramate:L-alanyl-gamma-D-glutamyl-meso-diaminopimelate-D-alanine ligase | L-alanine-D-glutamate-meso-2,6-diaminoheptanedioate-D-alanine + ATP + UDP-N-acetylmuramate => ADP + H+ + Phosphate + UDP-N-acetylmuramoyl-L-alanyl-D-gamma-glutamyl-meso-2,6-diaminopimelate-D-alanine | cytosol | - | - | -
UM4PCP: UDP-N-acetylmuramoyl-L-alanyl-D-gamma-glutamyl-meso-2,6-diaminopimelate-D-alanine L,D-carboxypeptidase | H2O + UDP-N-acetylmuramoyl-L-alanyl-D-gamma-glutamyl-meso-2,6-diaminopimelate-D-alanine => D-Alanine + UDP-N-acetylmuramoyl-L-alanyl-D-gamma-glutamyl-meso-2,6-diaminopimelate | cytosol | - | - | -